galactolipid synthesis, prokaryotic pathway in Arabidopsis thaliana
Subsystem of Model Exported from COBRA Toolbox (emilpaulitz/PCM), a genome-scale metabolic model of Arabidopsis thaliana. It holds 27 reactions and 7 genes.

- UDP-alpha-D-galactose [chloroplast] + [GL0201] DG(16:0/16:0) [chloroplastMembrane] -> Uridine diphosphate [chloroplast] + H+, proton [chloroplast] + [GL0501] MGDG(16:0/16:0) [chloroplastMembrane]. monogalactosyldiacylglycerol synthase (EC 2.4.1.46), encoded by NW_015809766.1_prot_XP_016495919.1_10194 or NW_015904007.1_prot_XP_016454149.1_48205. PMID 11553816.
- O2, oxygen [chloroplast] + 2 H+, proton [chloroplast] + 2 Reduced ferredoxin [chloroplast] + [GL0501] MGDG(16:0/16:0) [chloroplastMembrane] -> 2 H2O, water [chloroplast] + 2 Oxidized ferredoxin [chloroplast] + [GL0501] MGDG(16:0/16:1(7Z)) [chloroplastMembrane]. palmitoyl-(glycerolipid) 7-desaturase (EC 1.14.19.42), encoded by LOC107811213 or NW_015942878.1_prot_XP_016486217.1_77076. PMID 15579662.
- O2, oxygen [chloroplast] + 2 H+, proton [chloroplast] + 2 Reduced ferredoxin [chloroplast] + [GL0501] MGDG(16:0/16:1(7Z)) [chloroplastMembrane] -> 2 H2O, water [chloroplast] + 2 Oxidized ferredoxin [chloroplast] + [GL0501] MGDG(16:1(7Z)/16:1(7Z)) [chloroplastMembrane]. palmitoyl-(glycerolipid) 7-desaturase (EC 1.14.19.42), encoded by LOC107811213 or NW_015942878.1_prot_XP_016486217.1_77076. PMID 15579662.
- O2, oxygen [chloroplast] + 2 H+, proton [chloroplast] + 2 Reduced ferredoxin [chloroplast] + [GL0501] MGDG(16:1(7Z)/16:1(7Z)) [chloroplastMembrane] -> 2 H2O, water [chloroplast] + 2 Oxidized ferredoxin [chloroplast] + [GL0501] MGDG(16:1(7Z)/16:2(7Z,10Z)) [chloroplastMembrane]. omega-6 fatty acid desaturase, chloroplastic (EC 1.14.19.23), encoded by LOC107759483 or LOC107809769.
- O2, oxygen [chloroplast] + 2 H+, proton [chloroplast] + 2 Reduced ferredoxin [chloroplast] + [GL0501] MGDG(16:1(7Z)/16:2(7Z,10Z)) [chloroplastMembrane] -> 2 H2O, water [chloroplast] + 2 Oxidized ferredoxin [chloroplast] + [GL0501] MGDG(16:2(7Z,10Z)/16:2(7Z,10Z)) [chloroplastMembrane]. omega-6 fatty acid desaturase, chloroplastic (EC 1.14.19.23), encoded by LOC107759483 or LOC107809769.
- O2, oxygen [chloroplast] + 2 H+, proton [chloroplast] + 2 Reduced ferredoxin [chloroplast] + [GL0501] MGDG(16:2(7Z,10Z)/16:2(7Z,10Z)) [chloroplastMembrane] -> 2 H2O, water [chloroplast] + 2 Oxidized ferredoxin [chloroplast] + [GL0501] MGDG(16:2(7Z,10Z)/16:3(7Z,10Z,13Z)) [chloroplastMembrane]. sn-2 acyl-lipid omega-3 desaturase, chloroplastic (EC 1.14.19.35), encoded by NW_015863602.1_prot_XP_016515722.1_28039. PMID 15545277.
- O2, oxygen [chloroplast] + 2 H+, proton [chloroplast] + 2 Reduced ferredoxin [chloroplast] + [GL0501] MGDG(16:0/16:1(7Z)) [chloroplastMembrane] -> 2 H2O, water [chloroplast] + 2 Oxidized ferredoxin [chloroplast] + [GL0501] MGDG(16:0/16:2(7Z,10Z)) [chloroplastMembrane]. omega-6 fatty acid desaturase, chloroplastic (EC 1.14.19.23), encoded by LOC107759483 or LOC107809769.
- O2, oxygen [chloroplast] + 2 H+, proton [chloroplast] + 2 Reduced ferredoxin [chloroplast] + [GL0501] MGDG(16:0/16:2(7Z,10Z)) [chloroplastMembrane] -> 2 H2O, water [chloroplast] + 2 Oxidized ferredoxin [chloroplast] + [GL0501] MGDG(16:0/16:3(7Z,10Z,13Z)) [chloroplastMembrane]. sn-2 acyl-lipid omega-3 desaturase, chloroplastic (EC 1.14.19.35), encoded by NW_015863602.1_prot_XP_016515722.1_28039. PMID 15545277.
- O2, oxygen [chloroplast] + 2 H+, proton [chloroplast] + 2 Reduced ferredoxin [chloroplast] + [GL0501] MGDG(18:1(9Z)/16:0), prokaryotic [chloroplastMembrane] -> 2 H2O, water [chloroplast] + 2 Oxidized ferredoxin [chloroplast] + [GL0501] MGDG(18:1(9Z)/16:1(7Z)), prokaryotic [chloroplastMembrane]. palmitoyl-(glycerolipid) 7-desaturase (EC 1.14.19.42), encoded by LOC107811213 or NW_015942878.1_prot_XP_016486217.1_77076. PMID 15579662.
- O2, oxygen [chloroplast] + 2 H+, proton [chloroplast] + 2 Reduced ferredoxin [chloroplast] + [GL0501] MGDG(18:1(9Z)/16:1(7Z)), prokaryotic [chloroplastMembrane] -> 2 H2O, water [chloroplast] + 2 Oxidized ferredoxin [chloroplast] + [GL0501] MGDG(18:2(9Z,12Z)/16:1(7Z)), prokaryotic [chloroplastMembrane]. omega-6 fatty acid desaturase, chloroplastic (EC 1.14.19.23), encoded by LOC107759483 or LOC107809769.
- O2, oxygen [chloroplast] + 2 H+, proton [chloroplast] + 2 Reduced ferredoxin [chloroplast] + [GL0501] MGDG(18:2(9Z,12Z)/16:1(7Z)), prokaryotic [chloroplastMembrane] -> 2 H2O, water [chloroplast] + 2 Oxidized ferredoxin [chloroplast] + [GL0501] MGDG(18:2(9Z,12Z)/16:2(7Z,10Z)), prokaryotic [chloroplastMembrane]. omega-6 fatty acid desaturase, chloroplastic (EC 1.14.19.23), encoded by LOC107759483 or LOC107809769.
- O2, oxygen [chloroplast] + 2 H+, proton [chloroplast] + 2 Reduced ferredoxin [chloroplast] + [GL0501] MGDG(18:2(9Z,12Z)/16:2(7Z,10Z)), prokaryotic [chloroplastMembrane] -> 2 H2O, water [chloroplast] + 2 Oxidized ferredoxin [chloroplast] + [GL0501] MGDG(18:2(9Z,12Z)/16:3(7Z,10Z,13Z)), prokaryotic [chloroplastMembrane]. sn-2 acyl-lipid omega-3 desaturase, chloroplastic (EC 1.14.19.35), encoded by NW_015863602.1_prot_XP_016515722.1_28039. PMID 15545277.
- O2, oxygen [chloroplast] + 2 H+, proton [chloroplast] + 2 Reduced ferredoxin [chloroplast] + [GL0501] MGDG(18:2(9Z,12Z)/16:3(7Z,10Z,13Z)), prokaryotic [chloroplastMembrane] -> 2 H2O, water [chloroplast] + 2 Oxidized ferredoxin [chloroplast] + [GL0501] MGDG(18:3(9Z,12Z,15Z)/16:3(7Z,10Z,13Z)), prokaryotic [chloroplastMembrane]. sn-2 acyl-lipid omega-3 desaturase, chloroplastic (EC 1.14.19.35), encoded by NW_015863602.1_prot_XP_016515722.1_28039. PMID 15545277.
- O2, oxygen [chloroplast] + 2 H+, proton [chloroplast] + 2 Reduced ferredoxin [chloroplast] + [GL0501] MGDG(18:2(9Z,12Z)/16:2(7Z,10Z)), prokaryotic [chloroplastMembrane] -> 2 H2O, water [chloroplast] + 2 Oxidized ferredoxin [chloroplast] + [GL0501] MGDG(18:3(9Z,12Z,15Z)/16:2(7Z,10Z)), prokaryotic [chloroplastMembrane]. sn-2 acyl-lipid omega-3 desaturase, chloroplastic (EC 1.14.19.35), encoded by NW_015863602.1_prot_XP_016515722.1_28039. PMID 15545277.
- O2, oxygen [chloroplast] + 2 H+, proton [chloroplast] + 2 Reduced ferredoxin [chloroplast] + [GL0501] MGDG(18:3(9Z,12Z,15Z)/16:2(7Z,10Z)), prokaryotic [chloroplastMembrane] -> 2 H2O, water [chloroplast] + 2 Oxidized ferredoxin [chloroplast] + [GL0501] MGDG(18:3(9Z,12Z,15Z)/16:3(7Z,10Z,13Z)), prokaryotic [chloroplastMembrane]. sn-2 acyl-lipid omega-3 desaturase, chloroplastic (EC 1.14.19.35), encoded by NW_015863602.1_prot_XP_016515722.1_28039. PMID 15545277.
- O2, oxygen [chloroplast] + 2 H+, proton [chloroplast] + 2 Reduced ferredoxin [chloroplast] + [GL0501] MGDG(18:1(9Z)/16:1(7Z)), prokaryotic [chloroplastMembrane] -> 2 H2O, water [chloroplast] + 2 Oxidized ferredoxin [chloroplast] + [GL0501] MGDG(18:1(9Z)/16:2(7Z,10Z)), prokaryotic [chloroplastMembrane]. omega-6 fatty acid desaturase, chloroplastic (EC 1.14.19.23), encoded by LOC107759483 or LOC107809769.
- O2, oxygen [chloroplast] + 2 H+, proton [chloroplast] + 2 Reduced ferredoxin [chloroplast] + [GL0501] MGDG(18:1(9Z)/16:2(7Z,10Z)), prokaryotic [chloroplastMembrane] -> 2 H2O, water [chloroplast] + 2 Oxidized ferredoxin [chloroplast] + [GL0501] MGDG(18:2(9Z,12Z)/16:2(7Z,10Z)), prokaryotic [chloroplastMembrane]. omega-6 fatty acid desaturase, chloroplastic (EC 1.14.19.23), encoded by LOC107759483 or LOC107809769.
- O2, oxygen [chloroplast] + 2 H+, proton [chloroplast] + 2 Reduced ferredoxin [chloroplast] + [GL0501] DGDG(18:1(9Z)/16:0), prokaryotic [chloroplastMembrane] -> 2 H2O, water [chloroplast] + 2 Oxidized ferredoxin [chloroplast] + [GL0501] DGDG(18:2(9Z,12Z)/16:0), prokaryotic [chloroplastMembrane]. omega-6 fatty acid desaturase, chloroplastic (EC 1.14.19.23), encoded by LOC107759483 or LOC107809769.
- O2, oxygen [chloroplast] + 2 H+, proton [chloroplast] + 2 Reduced ferredoxin [chloroplast] + [GL0501] DGDG(18:2(9Z,12Z)/16:0), prokaryotic [chloroplastMembrane] -> 2 H2O, water [chloroplast] + 2 Oxidized ferredoxin [chloroplast] + [GL0501] DGDG(18:3(9Z,12Z,15Z)/16:0), prokaryotic [chloroplastMembrane]. sn-2 acyl-lipid omega-3 desaturase, chloroplastic (EC 1.14.19.35), encoded by NW_015863602.1_prot_XP_016515722.1_28039. PMID 15545277.
- O2, oxygen [chloroplast] + 2 H+, proton [chloroplast] + 2 Reduced ferredoxin [chloroplast] + [GL0501] DGDG(18:1(9Z)/16:2(7Z,10Z)), prokaryotic [chloroplastMembrane] -> 2 H2O, water [chloroplast] + 2 Oxidized ferredoxin [chloroplast] + [GL0501] DGDG(18:2(9Z,12Z)/16:2(7Z,10Z)), prokaryotic [chloroplastMembrane]. omega-6 fatty acid desaturase, chloroplastic (EC 1.14.19.23), encoded by LOC107759483 or LOC107809769.
- O2, oxygen [chloroplast] + 2 H+, proton [chloroplast] + 2 Reduced ferredoxin [chloroplast] + [GL0501] DGDG(18:2(9Z,12Z)/16:2(7Z,10Z)), prokaryotic [chloroplastMembrane] -> 2 H2O, water [chloroplast] + 2 Oxidized ferredoxin [chloroplast] + [GL0501] DGDG(18:3(9Z,12Z,15Z)/16:2(7Z,10Z)), prokaryotic [chloroplastMembrane]. sn-2 acyl-lipid omega-3 desaturase, chloroplastic (EC 1.14.19.35), encoded by NW_015863602.1_prot_XP_016515722.1_28039. PMID 15545277.
- O2, oxygen [chloroplast] + 2 H+, proton [chloroplast] + 2 Reduced ferredoxin [chloroplast] + [GL0501] DGDG(16:1(7Z)/16:1(7Z)) [chloroplastMembrane] -> 2 H2O, water [chloroplast] + 2 Oxidized ferredoxin [chloroplast] + [GL0501] DGDG(16:1(7Z)_16:2(7Z,10Z)) [chloroplastMembrane]. omega-6 fatty acid desaturase, chloroplastic (EC 1.14.19.23), encoded by LOC107759483 or LOC107809769.
- O2, oxygen [chloroplast] + 2 H+, proton [chloroplast] + 2 Reduced ferredoxin [chloroplast] + [GL0501] DGDG(16:1(7Z)_16:2(7Z,10Z)) [chloroplastMembrane] -> 2 H2O, water [chloroplast] + 2 Oxidized ferredoxin [chloroplast] + [GL0501] DGDG(16:2(7Z,10Z)/16:2(7Z,10Z)) [chloroplastMembrane]. omega-6 fatty acid desaturase, chloroplastic (EC 1.14.19.23), encoded by LOC107759483 or LOC107809769.
- O2, oxygen [chloroplast] + 2 H+, proton [chloroplast] + 2 Reduced ferredoxin [chloroplast] + [GL0501] DGDG(16:2(7Z,10Z)/16:2(7Z,10Z)) [chloroplastMembrane] -> 2 H2O, water [chloroplast] + 2 Oxidized ferredoxin [chloroplast] + [GL0501] DGDG(16:2(7Z,10Z)/16:3(7Z,10Z,13Z)) [chloroplastMembrane]. sn-2 acyl-lipid omega-3 desaturase, chloroplastic (EC 1.14.19.35), encoded by NW_015863602.1_prot_XP_016515722.1_28039. PMID 15545277.
- O2, oxygen [chloroplast] + 2 H+, proton [chloroplast] + 2 Reduced ferredoxin [chloroplast] + [GL0501] DGDG(18:2(9Z,12Z)/16:3(7Z,10Z,13Z)), prokaryotic [chloroplastMembrane] -> 2 H2O, water [chloroplast] + 2 Oxidized ferredoxin [chloroplast] + [GL0501] DGDG(18:3(9Z,12Z,15Z)/16:3(7Z,10Z,13Z)), prokaryotic [chloroplastMembrane]. sn-2 acyl-lipid omega-3 desaturase, chloroplastic (EC 1.14.19.35), encoded by NW_015863602.1_prot_XP_016515722.1_28039. PMID 15545277.
- UDP-alpha-D-galactose [chloroplast] + [GL0501] MGDG(16:0/16:0) [chloroplastMembrane] -> Uridine diphosphate [chloroplast] + H+, proton [chloroplast] + [GL0501] DGDG(16:0/16:0) [chloroplastMembrane]. digalactosyldiacylglycerol synthase (EC 2.4.1.241), no gene assigned.
- UDP-alpha-D-galactose [chloroplast] + [GL0201] DG(18:1(9Z)/16:0), prokaryotic [chloroplastMembrane] -> Uridine diphosphate [chloroplast] + H+, proton [chloroplast] + [GL0501] MGDG(18:1(9Z)/16:0), prokaryotic [chloroplastMembrane]. monogalactosyldiacylglycerol synthase (EC 2.4.1.46), encoded by NW_015809766.1_prot_XP_016495919.1_10194 or NW_015904007.1_prot_XP_016454149.1_48205. PMID 11553816.